One subsystem of Fischerella-sp-NIES-3754 (paromita98/RECONSTRUCTION-OF-GENOME-SCALE-METABOLIC-MODEL), a genome-scale metabolic model of an organism or community that the file does not name: 3 reactions.

1. (S)-3-Hydroxybutanoyl-CoA:NADP+ oxidoreductase, EC 1.1.1.157
   H+ + NADPH + Acetoacetyl-CoA => NADP + (S)-3-Hydroxybutyryl-CoA  (cytosol)

2. (S)-3-Hydroxybutanoyl-CoA:NADP+ oxidoreductase, EC 1.1.1.157
   2 H+ + NADPH + Acetoacetyl-CoA => NADP + 3-Hydroxybutanoyl-CoA  (cytosol)

3. (S)-3-hydroxyacyl-CoA:NAD+ oxidoreductase, EC 1.1.1.35
   H+ + NADH + 3-Oxoadipyl-CoA => NAD + (3S)-3-Hydroxyadipyl-CoA  (cytosol)

Subsystem: PYR-TO-BUT-NADPH